Pentose phosphate pathway in Clostridium acetobutylicum DSM 1731
Subsystem of Path2Models BMID000000141349, a genome-scale metabolic model of Clostridium acetobutylicum DSM 1731. It holds 26 reactions and 50 genes.
The model assigns no subsystems; reactions are grouped by the KEGG pathway of their KEGG reaction, so a group may be only a fragment of its pathway. Arrows are two-way because the pipeline did not curate directions.

1. D-fructose-1,6-bisphosphate D-glyceraldehyde-3-phosphate-lyase (glycerone-phosphate-forming), EC 4.1.2.13
   D-fructofuranose 1,6-bisphosphate(4-) <-> D-glyceraldehyde 3-phosphate + glycerone phosphate  (intracellular)
   Genes: fba or SMB_RS19495 or MetaCyc_GIVN_3935_MONOMER or MetaCyc_GIVN_883_MONOMER
   KEGG R01068, R01070

2. 2-dehydro-3-deoxy-D-gluconate-6-phosphate D-glyceraldehyde-3-phosphate-lyase, EC 4.1.2.-, 4.1.2.14
   pyruvate + D-glyceraldehyde 3-phosphate <-> 2-dehydro-3-deoxy-6-phosphonato-D-gluconate(3-)  (intracellular)
   Genes: SMB_RS02185 or SMB_RS15230
   KEGG R05605

3. ATP:2-dehydro-3-deoxy-D-gluconate 6-phosphotransferase, EC 2.7.1.45
   H(+) + 2-dehydro-3-deoxy-6-phosphonato-D-gluconate(3-) + ADP <-> ATP + 2-dehydro-3-deoxy-D-gluconate  (intracellular)
   Genes: SMB_RS02190 or SMB_RS13785 or MetaCyc_GIVN_444_MONOMER
   KEGG R01541

4. 2-deoxy-D-ribose-5-phosphate acetaldehyde-lyase (D-glyceraldehyde-3-phosphate-forming), EC 4.1.2.4
   D-glyceraldehyde 3-phosphate + acetaldehyde <-> 2-deoxy-D-ribofuranose 5-phosphate(2-)  (intracellular)
   Genes: deoC or MetaCyc_GIVN_1614_MONOMER
   KEGG R01066

5. 2-deoxy-D-ribose 1-phosphate 1,5-phosphomutase, EC 5.4.2.7
   2-deoxy-alpha-D-ribose 1-phosphate(2-) <-> 2-deoxy-D-ribofuranose 5-phosphate(2-)  (intracellular)
   Genes: SMB_RS10590 or MetaCyc_GIVN_2137_MONOMER
   KEGG R02749

6. Sedoheptulose-7-phosphate:D-glyceraldehyde-3-phosphate glycolaldehyde transferase, EC 2.2.1.1
   sedoheptulose 7-phosphate(2-) + D-glyceraldehyde 3-phosphate <-> D-xylulose 5-phosphate(2-) + D-ribose 5-phosphate  (intracellular)
   Genes: tkt or tkt or MetaCyc_GIVN_1001_MONOMER or MetaCyc_GIVN_1416_MONOMER
   KEGG R01641

7. ATP:D-ribose-5-phosphate diphosphotransferase, EC 2.7.6.1
   H(+) + AMP + 5-phosphoribosyl diphosphate <-> ATP + D-ribose 5-phosphate  (intracellular)
   Genes: SMB_RS04330 or SMB_RS16515 or MetaCyc_GIVN_875_MONOMER or MetaCyc_GIVN_3340_MONOMER
   KEGG R01049

8. D-Ribose 1,5-phosphomutase, EC 5.4.2.2, 5.4.2.7
   alpha-D-ribose 1-phosphate(2-) <-> D-ribose 5-phosphate  (intracellular)
   Genes: SMB_RS10590 or SMB_RS11930 or MetaCyc_GIVN_2137_MONOMER
   KEGG R01057

9. D-ribose-5-phosphate aldose-ketose-isomerase, EC 5.3.1.20, 5.3.1.6
   D-ribulose 5-phosphate(2-) <-> D-ribose 5-phosphate  (intracellular)
   Genes: SMB_RS03865 or rpiA or rpiB or MetaCyc_GIVN_782_MONOMER or MetaCyc_GIVN_1501_MONOMER or MetaCyc_GIVN_2986_MONOMER
   KEGG R01056

10. D-Ribulose-5-phosphate 3-epimerase, EC 5.1.3.1
   D-xylulose 5-phosphate(2-) <-> D-ribulose 5-phosphate(2-)  (intracellular)
   Genes: rpe or MetaCyc_GIVN_1797_MONOMER
   KEGG R01529

11. D-arabino-hex-3-ulose-6-phosphate formaldehyde-lyase (D-ribulose-5-phosphate-forming), EC 4.1.2.-, 4.1.2.43
   D-ribulose 5-phosphate(2-) + formaldehyde <-> D-arabino-hex-3-ulose 6-phosphate(2-)  (intracellular)
   Genes: SMB_RS02195 or MetaCyc_GIVN_445_MONOMER
   KEGG R05338

12. D-arabino-hex-3-ulose-6-phosphate isomerase, EC 5.3.1.27
   beta-D-fructofuranose 6-phosphate(2-) <-> D-arabino-hex-3-ulose 6-phosphate(2-)  (intracellular)
   Genes: hxlB or MetaCyc_GIVN_446_MONOMER
   KEGG R05339, R09780

13. 6-phospho-D-gluconate:NADP+ 2-oxidoreductase (decarboxylating), EC 1.1.1.-, 1.1.1.44
   CO(2) + D-ribulose 5-phosphate(2-) + NADPH <-> 6-phosphonatooxy-D-gluconate + NADP(+)  (intracellular)
   KEGG R01528

14. 6-Phospho-D-glucono-1,5-lactone lactonohydrolase, EC 3.1.1.31
   H2O + 6-O-phosphono-D-glucono-1,5-lactone <-> H(+) + 6-phosphonatooxy-D-gluconate  (intracellular)
   Genes: SMB_RS00475 or MetaCyc_GIVN_214_MONOMER
   KEGG R02035

15. ATP:D-Gluconate 6-phosphotransferase, EC 2.7.1.12
   H(+) + 6-phosphonatooxy-D-gluconate + ADP <-> ATP + D-gluconate  (intracellular)
   Genes: MetaCyc_GIVN_2690_MONOMER
   KEGG R01737

16. D-glyceraldehyde 3-phosphate:NADP+ oxidoreductase, EC 1.2.1.9
   H2O + NADP(+) + D-glyceraldehyde 3-phosphate <-> 2 H(+) + 3-phospho-D-glycerate + NADPH  (intracellular)
   Genes: SMB_RS10360 or MetaCyc_GIVN_764_MONOMER or MetaCyc_GIVN_3789_MONOMER
   KEGG R01058

17. D-glucose-6-phosphate:NADP+ 1-oxidoreductase, EC 1.1.1.49
   H(+) + 6-O-phosphono-D-glucono-1,5-lactone + NADPH <-> NADP(+) + beta-D-glucose 6-phosphate(2-)  (intracellular)
   KEGG R00835, R02736

18. alpha-D-Glucose 6-phosphate ketol-isomerase, EC 5.1.3.15, 5.3.1.9
   alpha-D-glucose 6-phosphate(2-) <-> beta-D-glucose 6-phosphate(2-)  (intracellular)
   Genes: SMB_RS13765
   KEGG R02739

19. D-Fructose 6-phosphate:D-glyceraldehyde-3-phosphate glycolaldehyde transferase, EC 2.2.1.1
   D-xylulose 5-phosphate(2-) + D-erythrose 4-phosphate(2-) <-> D-glyceraldehyde 3-phosphate + beta-D-fructofuranose 6-phosphate(2-)  (intracellular)
   Genes: tkt or tkt or MetaCyc_GIVN_1001_MONOMER or MetaCyc_GIVN_1416_MONOMER
   KEGG R01067, R01830

20. sedoheptulose-7-phosphate:D-glyceraldehyde-3-phosphate glyceronetransferase, EC 2.2.1.2
   D-erythrose 4-phosphate(2-) + beta-D-fructofuranose 6-phosphate(2-) <-> sedoheptulose 7-phosphate(2-) + D-glyceraldehyde 3-phosphate  (intracellular)
   Genes: fsa or MetaCyc_GIVN_1415_MONOMER
   KEGG R01827, R08575

21. D-Xylulose 5-phosphate D-glyceraldehyde-3-phosphate-lyase (adding phosphate; acetyl-phosphate-forming), EC 4.1.2.22, 4.1.2.9
   H2O + acetyl phosphate(2-) + D-glyceraldehyde 3-phosphate <-> D-xylulose 5-phosphate(2-) + phosphate  (intracellular)
   Genes: MetaCyc_GIVN_1411_MONOMER
   KEGG R01621

22. ATP:D-fructose-6-phosphate 1-phosphotransferase, EC 2.7.1.11
   H(+) + D-fructofuranose 1,6-bisphosphate(4-) + ADP <-> ATP + beta-D-fructofuranose 6-phosphate(2-)  (intracellular)
   Genes: pfkA or glpX or SMB_RS08130 or MetaCyc_GIVN_567_MONOMER
   KEGG R00756, R04779

23. D-Fructose-1,6-bisphosphate 1-phosphohydrolase, EC 3.1.3.11
   H2O + D-fructofuranose 1,6-bisphosphate(4-) <-> beta-D-fructofuranose 6-phosphate(2-) + phosphate  (intracellular)
   Genes: glpX or SMB_RS08130 or pfkA or MetaCyc_GIVN_1151_MONOMER or MetaCyc_GIVN_1641_MONOMER
   KEGG R00762, R04780

24. alpha-D-Glucose 6-phosphate ketol-isomerase, EC 5.3.1.9
   beta-D-fructofuranose 6-phosphate(2-) <-> alpha-D-glucose 6-phosphate(2-)  (intracellular)
   Genes: SMB_RS13765 or MetaCyc_GIVN_2781_MONOMER
   KEGG R02740

25. ADP:D-fructose-6-phosphate 1-phosphotransferase, EC 2.7.1.146
   H(+) + AMP + D-fructofuranose 1,6-bisphosphate(4-) <-> ADP + beta-D-fructofuranose 6-phosphate(2-)  (intracellular)
   Genes: pfkA or glpX or SMB_RS08130
   KEGG R05805, R09084

26. glyceraldehyde ferredoxin oxidoreductase, EC 1.2.7.5
   H(+) + reduced ferredoxin + D-glycerate <-> oxidized ferredoxin + H2O + D-glyceraldehyde  (intracellular)
   Genes: SMB_RS10360
   KEGG R08571